A KEGG organism pathway
Organism: Limosilactobacillus reuteri I5007 (Prokaryotes > Bacteria > Bacilli > Limosilactobacillus)
The steps and any description are KEGG's general ones. This genome's genes are matched to them by orthology.

[Genes]
  LRI_t0038: tRNA-Met [K14230]
  LRI_t0045: tRNA-Met [K14230]
  LRI_t0047: tRNA-Met [K14230]
  LRI_t0048: tRNA-Met [K14230]
  dnaK (LRI_1200): heat shock protein DnaK [K04043]
  groEL (LRI_1586): chaperonin GroEL [K04077; EC 5.6.1.7]

This pathway is Integrated stress response (ISR) signaling pathway - Limosilactobacillus reuteri I5007.
KEGG pathway lrt04156
Class: Cellular Processes > Cell growth and death
